One subsystem of AGORA2 Escherichia coli p0305293 1, a genome-scale metabolic model of Escherichia coli p0305293 1, version 2.01: 20 reactions and 21 genes.

reaction | equation | compartment | EC | gene rule | PMID
Methyltransferase | 5 Methyltetrahydropteroyltri L glutamate + S-Adenosyl-L-homocysteine + H+ ⇌ S-Adenosyl-L-methionine + Tetrahydropteroyltri L glutamate | cytosol | 2.1.1.- | ECP03052931_RS23420 | -
S-adenosylhomocysteine nucleosidase reversible | S-Adenosyl-L-homocysteine + H2O ⇌ Adenine + S-Ribosyl-L-homocysteine | cytosol | 3.2.2.9 | ECP03052931_RS01645 and ECP03052931_RS01645 | -
S-ribosylhomocysteine cleavage enzyme | S-Ribosyl-L-homocysteine → 4,5-dihydroxy-2,3-pentanedione + L-homocysteine | cytosol | 4.4.1.21 | ECP03052931_RS15785 | -
Cystathionine Beta-Synthase | L-homocysteine + L-serine → L-cystathionine + H2O | cytosol | 4.2.1.22 | 1116089.3.2916_5.peg or 1116089.3.2922_5.peg | -
cystathionine b-lyase | L-cystathionine + H2O → L-homocysteine + Ammonium + Pyruvate | cytosol | 4.4.1.8 | 1116089.3.3764_18.peg | -
Methionine Synthase | 5-Methyltetrahydrofolate + L-homocysteine → H+ + L-methionine + 5,6,7,8-Tetrahydrofolate | cytosol | 2.1.1.13 | 1116089.3.4855.peg | -
Methionine Adenosyltransferase | ATP + H2O + L-methionine → S-Adenosyl-L-methionine + phosphate + Diphosphate | cytosol | 2.5.1.6 | ECP03052931_RS17345 | -
L-methionine-S-oxide reductase, reversible | L-Methionine Sulfoxide + Reduced thioredoxin ⇌ H2O + L-methionine + Oxidized thioredoxin | cytosol | 1.8.4.13, 1.8.4.14 | ECP03052931_RS26175 | -
cysteine synthase (Thiosulfate) | O-Acetyl-L-serine + Reduced thioredoxin + thiosulfate(2-) ⇌ Acetate + L-cysteine + H+ + Sulfite + Oxidized thioredoxin | cytosol | 2.5.1.47 | ECP03052931_RS14555 | -
Cysteine Desulfhydrase | L-cysteine + H2O → Hydrogen sulfide + Ammonium + Pyruvate | cytosol | 4.4.1.1 | ECP03052931_RS18775 | -
cysteine synthase | O-Acetyl-L-serine + Hydrogen sulfide → Acetate + L-cysteine + H+ | cytosol | 2.5.1.47 | 1116089.3.2916_5.peg or 1116089.3.2922_5.peg | -
O-Acetyl-L-homoserine succinate-lyase (adding cysteine) | O-Acetyl-L-homoserine + L-cysteine → Acetate + L-cystathionine + H+ | cytosol | 2.5.1.48 | 1116089.3.4815.peg | -
O-succinylhomoserine lyase reversible | L-cysteine + O-Succinyl-L-homoserine ⇌ L-cystathionine + H+ + Succinate | cytosol | 4.2.99.9 | ECP03052931_RS24125 | -
O-succinylhomoserine lyase (elimination), reversible | H2O + O-Succinyl-L-homoserine ⇌ 2-Oxobutanoate + H+ + Ammonium + Succinate | cytosol | 4.2.99.9 | ECP03052931_RS24125 | -
5 methyltetrahydropteroyltriglutamate homocysteine S methyltransferase | 5 Methyltetrahydropteroyltri L glutamate + L-homocysteine → L-methionine + Tetrahydropteroyltri L glutamate | cytosol | 2.1.1.14 | 1116089.3.4677_18.peg | -
homoserine O-succinyltransferase | L-homoserine + Succinyl-CoA → CoA + O-Succinyl-L-homoserine | cytosol | 2.3.1.46 | 1116089.3.4848.peg | -
RE3009C | Phosphoadenosine phosphosulfate + Reduced thioredoxin → 2 H+ + adenosine 3,5-bismonophosphate(4-) + Sulfite + Oxidized thioredoxin | cytosol | - | ECP03052931_RS16290 and unknown gene | -
Serine acetyltransferase (EC 2.3.1.30) | Acetyl-CoA + L-serine → O-Acetyl-L-serine + CoA | cytosol | 2.3.1.30 | 1116089.3.4441_1.peg | -
2-keto-4-methylthiobutyrate transamination | 2-keto-4-methylthiobutyrate + L-glutamate → 2-Oxoglutarate + L-methionine | cytosol | 2.6.1.5, 2.6.1.57 | ECP03052931_RS03780 | -
L-Serine Ammonia-Lyase Ec:4.3.1.17 | L-serine → Ammonium + Pyruvate | cytosol | 4.3.1.17 | (ECP03052931_RS16470 or ECP03052931_RS19305 or ECP03052931_RS11275) and (ECP03052931_RS16470 or ECP03052931_RS11275 or ECP03052931_RS19305) | -

Genes: ECP03052931_RS23420, ECP03052931_RS01645, ECP03052931_RS18775, 1116089.3.2916_5.peg, 1116089.3.2922_5.peg, ECP03052931_RS14555, 1116089.3.3764_18.peg, 1116089.3.4848.peg, ECP03052931_RS17345, 1116089.3.4815.peg, 1116089.3.4855.peg, ECP03052931_RS26175, 1116089.3.4677_18.peg, ECP03052931_RS16290, ECP03052931_RS15785, 1116089.3.4441_1.peg, ECP03052931_RS24125, ECP03052931_RS03780, ECP03052931_RS16470, ECP03052931_RS19305, ECP03052931_RS11275

Subsystem: Methionine and cysteine metabolism